glucose_pkpd_v07_flat (matthiaskoenig/sbmlutils): genome-scale metabolic model of an organism or community that the file does not name
File glucose_pkpd_v07_flat.xml in the GitHub repository matthiaskoenig/sbmlutils.

The model has 190 reactions, 103 metabolites and 0 genes. Metabolites by compartment: liver 8, adipose 7, brain 7, gut 7, heart 7, kidney 7, lung 7, muscle 7, pancreas 7, spleen 7, rest of body 7, arterial blood 7, venous blood 7, urine 7, erythrocyte 4.
The model file names no subsystems; reactions are grouped by the subsystem or pathway that their identifiers have in BiGG, VMH, KEGG or MetaCyc, so a group may be only a fragment of its pathway.

Subsystems (reactions, genes):
- Transport: 165, 0
- Exchange and demand reactions: 21, 0
- Reactions with no subsystem: 4, 0